Terpenoid backbone biosynthesis in Aggregatibacter actinomycetemcomitans D7S-1
Subsystem of Path2Models BMID000000142110, a genome-scale metabolic model of Aggregatibacter actinomycetemcomitans D7S-1. It holds 14 reactions and 10 genes.
The model assigns no subsystems; reactions are grouped by the KEGG pathway of their KEGG reaction, so a group may be only a fragment of its pathway. Arrows are two-way because the pipeline did not curate directions.

- CoA + acetoacetyl-CoA(4-) <=> 2 acetyl-CoA(4-) in the intracellular. Acetyl-CoA:acetyl-CoA C-acetyltransferase (EC 2.3.1.16, 2.3.1.9), encoded by D7S_01808.
- H(+) + pyruvate + D-glyceraldehyde 3-phosphate <=> CO(2) + 1-deoxy-D-xylulose 5-phosphate(2-) in the intracellular. 1-Deoxy-D-xylulose-5-phosphate pyruvate-lyase (carboxylating) (EC 2.2.1.7), encoded by D7S_02349.
- H(+) + NADPH + 1-deoxy-D-xylulose 5-phosphate(2-) <=> 2-C-methyl-D-erythritol 4-phosphate(2-) + NADP(+) in the intracellular. 1-Deoxy-D-xylulose-5-phosphate isomeroreductase (EC 1.1.1.267), encoded by D7S_00931.
- H(+) + diphosphate(3-) + 4-CDP-2-C-methyl-D-erythritol(2-) <=> H(+) + 2-C-methyl-D-erythritol 4-phosphate(2-) + CTP(3-) in the intracellular. CTP: 2-C-Methyl-D-erythritol 4-phosphate cytidylyltransferase (EC 2.7.7.60), encoded by D7S_01571.
- Dimethylallyl diphosphate + H2O + NADP(+) <=> H(+) + NADPH + 1-hydroxy-2-methyl-2-(E)-butenyl 4-diphosphate in the intracellular. dimethyallyl diphosphate:NADP+ oxidoreductase (EC 1.17.1.2), encoded by D7S_01856.
- H(+) + 2-C-methyl-D-erythritol 2,4-cyclic diphosphate(2-) + 2 reduced ferredoxin <=> 2 oxidized ferredoxin + H2O + 1-hydroxy-2-methyl-2-(E)-butenyl 4-diphosphate in the intracellular. (E)-4-hydroxy-3-methylbut-2-en-1-yl-diphosphate:oxidized ferredoxin oxidoreductase (hydrating) (EC 1.17.7.1), encoded by D7S_01888.
- Dimethylallyl diphosphate + H2O + NAD(+) <=> H(+) + NADH(2-) + 1-hydroxy-2-methyl-2-(E)-butenyl 4-diphosphate in the intracellular. R08210 (EC 1.17.1.2), encoded by D7S_01856.
- H2O + NADP(+) + Isopentenyl diphosphate <=> H(+) + NADPH + 1-hydroxy-2-methyl-2-(E)-butenyl 4-diphosphate in the intracellular. isopentenyl-diphosphate:NAD(P)+ oxidoreductase (EC 1.17.1.2), encoded by D7S_01856.
- H2O + NAD(+) + Isopentenyl diphosphate <=> H(+) + NADH(2-) + 1-hydroxy-2-methyl-2-(E)-butenyl 4-diphosphate in the intracellular. isopentenyl-diphosphate:NAD+ oxidoreductase (EC 1.17.1.2), encoded by D7S_01856.
- H(+) + 4-CDP-2-C-methyl-D-erythritol 2-phosphate + ADP <=> 4-CDP-2-C-methyl-D-erythritol(2-) + ATP in the intracellular. ATP:4-(Cytidine 5'-diphospho)-2-C-methyl-D-erythritol 2-phosphotransferase (EC 2.7.1.148), encoded by D7S_00493.
- Dimethylallyl diphosphate + Isopentenyl diphosphate <=> Geranyl diphosphate + diphosphate(3-) in the intracellular. GPPSYN-RXN (EC 2.5.1.1, 2.5.1.10, 2.5.1.29), encoded by D7S_02350.
- Geranyl diphosphate + Isopentenyl diphosphate <=> diphosphate(3-) + Farnesyl diphosphate in the intracellular. Geranyl-diphosphate:isopentenyl-diphosphate geranyltrans-transferase (EC 2.5.1.1, 2.5.1.10, 2.5.1.29), encoded by D7S_02350.
- Farnesyl diphosphate + 8 Isopentenyl diphosphate <=> 8 diphosphate(3-) + Undecaprenyl diphosphate in the intracellular. (2E,6E)-farnesyl-diphosphate:isopentenyl-diphosphate cistransferase (adding 8 isopentenyl units) (EC 2.5.1.31), encoded by D7S_00930.
- Farnesyl diphosphate + 5 Isopentenyl diphosphate <=> 5 diphosphate(3-) + all-trans-Octaprenyl diphosphate in the intracellular. (2E,6E)-farnesyl-diphosphate:isopentenyl-diphosphate farnesyltranstransferase (adding 5 isopentenyl units) (EC 2.5.1.90), encoded by D7S_00659.

Genes: D7S_01808, D7S_02349, D7S_00931, D7S_01571, D7S_00493, D7S_01888, D7S_01856, D7S_02350, D7S_00930, D7S_00659